Reactions with no subsystem in Parabacteroides gordonii DSM 23371
Subsystem of AGORA 1.03 Parabacteroides gordonii DSM 23371, a genome-scale metabolic model of Parabacteroides gordonii DSM 23371. It holds 11 reactions and 18 genes.

reaction | equation | compartment | EC | gene rule | PMID
ATP synthase (four protons for one ATP) | ADP [cytosol] + 4 H+ [extracellular space] + phosphate [cytosol] -> ATP [cytosol] + H2O [cytosol] + 3 H+ [cytosol] | several | - | g.207225.CDS.4343 and unknown gene and g.207225.CDS.4268 and g.207225.CDS.4535 and g.207225.CDS.4096 and g.207225.CDS.4880 and g.207225.CDS.4708 and g.207225.CDS.4024 and g.207225.CDS.4591 | -
cytochrome oxidase bd (ubiquinol-8: 2 protons) | 2 H+ [cytosol] + 0.5 O2 [cytosol] + Ubiquinol-8 [cytosol] -> H2O [cytosol] + 2 H+ [extracellular space] + Ubiquinone-8 [cytosol] | several | - | (g.207225.CDS.2276 and g.207225.CDS.2442) or unknown genes and g.207225.CDS.1266 and unknown genes | -
hydrogenase (ubiquinone-8: 2 protons) | Hydrogen [cytosol] + 2 H+ [cytosol] + Ubiquinone-8 [cytosol] -> 2 H+ [extracellular space] + Ubiquinol-8 [cytosol] | several | - | (g.207225.CDS.4573 and g.207225.CDS.4971) or unknown genes and g.207225.CDS.4727 and unknown genes and g.207225.CDS.2276 and unknown gene) | -
Hydrogenase (Demethylmenaquinone-8: 2 protons) | 2-Demethylmenaquinone 8 + Hydrogen -> 2-Demethylmenaquinol 8 | cytosol | 1.18.99.1 | g.207225.CDS.4573 and g.207225.CDS.4971 | -
NADH dehydrogenase (ubiquinone-8 ) | H+ + NADH + Ubiquinone-8 -> NAD+ + Ubiquinol-8 | cytosol | - | g.207225.CDS.3857 or g.207225.CDS.2875 | -
NADH dehydrogenase (demethylmenaquinone-8 & 0 protons) | 2-Demethylmenaquinone 8 + H+ + NADH -> 2-Demethylmenaquinol 8 + NAD+ | cytosol | - | g.207225.CDS.2875 or g.207225.CDS.3857 | -
Cytochrome c nitrite reductase | 6 Ferricytochrome c + 2 H2O + Ammonium <-> 6 Ferrocytochrome C + 8 H+ + Nitrite | cytosol | - | g.207225.CDS.3812 or g.207225.CDS.3425 | -
cytochrome oxidase bd (menaquinol-8: 2 protons) | 2 H+ [cytosol] + Menaquinol 8 [cytosol] + 0.5 O2 [cytosol] -> H2O [cytosol] + 2 H+ [extracellular space] + Menaquinone 8 [cytosol] | several | - | g.207225.CDS.2276 or g.207225.CDS.2442 or g.207225.CDS.1266 | -
Hydrogenase (menaquinone8: 2 protons) | Hydrogen [cytosol] + 2 H+ [cytosol] + Menaquinone 8 [cytosol] -> 2 H+ [extracellular space] + Menaquinol 8 [cytosol] | several | - | g.207225.CDS.4573 and g.207225.CDS.4971 | -
NADH dehydrogenase (menaquinone-8 & 0 protons) | H+ + Menaquinone 8 + NADH -> Menaquinol 8 + NAD+ | cytosol | - | g.207225.CDS.3857 or g.207225.CDS.2875 | -
biomass304 | 0.0030965 10-Formyltetrahydrofolate + 0.0030965 2-Demethylmenaquinone 8 + 0.0030965 5-Methyltetrahydrofolate + 0.0030965 acyl carrier protein + 0.025011 Peptidoglycan polymer (n subunits) + 0.0030965 Adenosylcobalamin + 0.42793 L-alanine + 0.0030965 S-Adenosyl-L-methionine + 0.2467 L-argininium(1+) + 0.20083 L-asparagine + 0.20083 L-aspartate(1-) + 40.1102 ATP + 0.0030965 calcium(2+) + 0.0030965 Chloride + 0.010648 cardiolipin (tetraoctadecanoyl, n-C18:0) + 0.010648 cardiolipin (14-methyl-hexadecanoyl, anteiso-C17) + 0.010648 cardiolipin (15-methyl-hexadecanoyl, iso-C17) + 0.0030965 CoA + 0.0030965 Co2+ + 0.025011 core oligosaccharide lipid A + 0.084104 CTP + 0.0030965 Cu2+ + 0.076146 L-cysteine + 0.017807 dATP + 0.014236 dCTP + 0.014236 dGTP + DNA replication + 0.017807 dTTP + 0.0030965 FAD + 0.0030965 Fe2+ + 0.0030965 Fe3+ + 0.21909 L-glutamine + 0.21909 L-glutamate(1-) + 0.50987 Glycine + 0.0030965 Reduced glutathione + 0.13541 GTP + 35.5403 H2O + 0.079264 L-histidine + 0.2418 L-isoleucine + 0.0030965 potassium + 0.37539 L-leucine + 0.28544 L-lysinium(1+) + 0.1278 L-methionine + 0.0030965 magnesium + 0.0030965 Mn2+ + 0.0030965 Menaquinone 8 + 0.0030965 NAD+ + 0.0030965 NADP+ + 0.010648 phosphatidylethanolamine (dioctadecanoyl, n-C18:0) + 0.010648 Phosphatidylethanolamine (14-methyl-hexadecanoyl, anteiso-C17) + 0.010648 Phosphatidylethanolamine (15-methyl-hexadecanoyl, iso-C17) + 0.010648 Phosphatidylglycerol (dioctadecanoyl, n-C18:0) + 0.010648 Phosphatidylglycerol (14-methyl-hexadecanoyl, anteiso-C17) + 0.010648 Phosphatidylglycerol (15-methyl-hexadecanoyl, iso-C17) + 0.15452 L-phenylalanine + 0.0030965 Protoheme + 0.18435 L-proline + Protein biosynthesis + 0.0030965 Putrescine + 0.0030965 Pyridoxal 5-phosphate + 0.0030965 Ubiquinone-8 + 0.0030965 Riboflavin + RNA transcription + 0.17946 L-serine + 0.0030965 Siroheme + 0.0030965 sulfate + 0.0030965 Spermidine + 0.0030965 5,6,7,8-Tetrahydrofolate + 0.0030965 Thiamine diphosphate + 0.21107 L-threonine + 0.047202 L-tryptophan + 0.12068 L-tyrosine + 0.025011 Undecaprenyl diphosphate + 0.090832 UTP + 0.35223 L-valine + 0.0030965 Zinc -> 0.025011 Peptidoglycan polymer (n-1 subunits) + 40 ADP + 0.0030965 apoprotein + Produced biomass + 0.0030965 Cobinamide + 0.0030965 5,6-Dimethylbenzimidazole + 40 H+ + 39.9969 phosphate + 0.4846 Diphosphate | cytosol | - | - | -